AGORA2 Erysipelotrichaceae nov ERR2221230: NAD metabolism
Organism: Erysipelotrichaceae nov ERR2221230
16 reactions and 14 genes.

- L-aspartate + H2O + O2 => Hydrogen peroxide + Ammonium + Oxaloacetate in the cytosol. L-aspartate oxidase (EC 1.4.3.16), encoded by ERR2221230.contigs.RAST.CDS.4189.
- L-aspartate + Fumarate => H+ + Iminoaspartate + Succinate in the cytosol. L-aspartate oxidase (EC 1.4.3.16), no gene assigned.
- Dihydroxyacetone phosphate + Iminoaspartate => 2 H2O + phosphate + quinolinate(2-) in the cytosol. quinolinate synthase (EC 4.1.99.-), encoded by ERR2221230.contigs.RAST.CDS.4188.
- 2 H+ + 5-Phospho-alpha-D-ribose 1-diphosphate + quinolinate(2-) => CO2 + Nicotinate D-ribonucleotide + Diphosphate in the cytosol. Nicotinate-Nucleotide Diphosphorylase (Carboxylating) (EC 2.4.2.19), encoded by ERR2221230.contigs.RAST.CDS.4190.
- ATP + H+ + Nicotinate D-ribonucleotide => Deamino-NAD+ + Diphosphate in the cytosol. Nicotinate-Nucleotide Adenylyltransferase (EC 2.7.7.1, 2.7.7.18), encoded by ERR2221230.contigs.RAST.CDS.3835.
- ATP + Deamino-NAD+ + Ammonium => AMP + H+ + NAD+ + Diphosphate in the cytosol. NAD synthase (nh3) (EC 6.3.1.5, 6.3.5.1), encoded by ERR2221230.contigs.RAST.CDS.2660 or ERR2221230.contigs.RAST.CDS.2605.
- ATP + Deamino-NAD+ + L-glutamine + H2O => AMP + L-glutamate + H+ + NAD+ + Diphosphate in the cytosol. NAD Synthase (Glutamine-Hydrolysing) (EC 6.3.5.1), encoded by ERR2221230.contigs.RAST.CDS.2605 or ERR2221230.contigs.RAST.CDS.2660.
- 5,6-Dimethylbenzimidazole + Nicotinate D-ribonucleotide => N1-(5-Phospho-alpha-D-ribosyl)-5,6-dimethylbenzimidazole + H+ + Nicotinate in the cytosol. Nicotinate-nucleotide dimethylbenzimidazole phosphoribosyltransferase (EC 2.4.2.21), no gene assigned.
- H+ + Nicotinate + 5-Phospho-alpha-D-ribose 1-diphosphate => Nicotinate D-ribonucleotide + Diphosphate in the cytosol. NAPRTase (EC 2.4.2.11), encoded by ERR2221230.contigs.RAST.CDS.3127.
- H2O + Nicotinate D-ribonucleotide => Nicotinate D-ribonucleoside + phosphate in the cytosol. Nicotinate D-Ribonucleotide Phosphohydrolase (EC 3.1.3.-, 3.1.3.5), encoded by ERR2221230.contigs.RAST.CDS.3668.
- H+ + Nicotinate + alpha-D-Ribose 1-phosphate <=> Nicotinate D-ribonucleoside + phosphate in the cytosol. nucleotide phosphatase (EC 2.4.2.1), encoded by ERR2221230.contigs.RAST.CDS.492 or ERR2221230.contigs.RAST.CDS.3433 or ERR2221230.contigs.RAST.CDS.1962 or ERR2221230.contigs.RAST.CDS.1813.
- L-aspartate + O2 => Hydrogen peroxide + H+ + Iminoaspartate in the cytosol. L-aspartate oxidase (EC 1.4.3.16), encoded by ERR2221230.contigs.RAST.CDS.4189.
- ATP + NAD+ => ADP + H+ + NADP+ in the cytosol. NAD Kinase (EC 2.7.1.23), encoded by ERR2221230.contigs.RAST.CDS.3177.
- dTTP + NAD+ => dTDP + H+ + NADP+ in the cytosol. NAD kinase (dTTP) (EC 2.7.1.23), encoded by ERR2221230.contigs.RAST.CDS.3177.
- phosphate + N-Ribosylnicotinamide <=> H+ + Nicotinamide + alpha-D-Ribose 1-phosphate in the cytosol. Purine-Nucleoside Phosphorylase (EC 2.4.2.-, 2.4.2.1), encoded by ERR2221230.contigs.RAST.CDS.1962 or ERR2221230.contigs.RAST.CDS.492 or ERR2221230.contigs.RAST.CDS.3433 or ERR2221230.contigs.RAST.CDS.1813.
- H2O + Nicotinamide => Nicotinate + Ammonium in the cytosol. nicotinamidase (EC 3.5.1.19), encoded by ERR2221230.contigs.RAST.CDS.3126.

Genes: ERR2221230.contigs.RAST.CDS.4189, ERR2221230.contigs.RAST.CDS.3177, ERR2221230.contigs.RAST.CDS.2660, ERR2221230.contigs.RAST.CDS.2605, ERR2221230.contigs.RAST.CDS.3127, ERR2221230.contigs.RAST.CDS.3126, ERR2221230.contigs.RAST.CDS.3835, ERR2221230.contigs.RAST.CDS.4190, ERR2221230.contigs.RAST.CDS.492, ERR2221230.contigs.RAST.CDS.3433, ERR2221230.contigs.RAST.CDS.1962, ERR2221230.contigs.RAST.CDS.1813, ERR2221230.contigs.RAST.CDS.3668, ERR2221230.contigs.RAST.CDS.4188